# Pentose and glucuronate interconversions - Streptococcus equi subsp. equi 4047
KEGG pathway seu00040
Organism: Streptococcus equi subsp. equi 4047 (Prokaryotes > Bacteria > Bacilli > Streptococcus)
Genes are placed on KEGG's reference pathway by orthology. The organism may not use every step.
Class: Metabolism > Carbohydrate metabolism

Reactions:
* UDP-glucose <=> UDP-glucuronate. UDP-glucose + H2O + 2 NAD+ <=> UDP-glucuronate + 2 NADH + 2 H+ (R00286, EC 1.1.1.22). Catalysed by UDPglucose 6-dehydrogenase: SEQ_0270.
* beta-D-Glucuronoside => D-Glucuronate. H2O + beta-D-Glucuronoside <=> D-Glucuronate + Alcohol (R01478, EC 3.2.1.31). Catalysed by beta-glucuronidase: SEQ_0713.
* D-Glucose 1-phosphate => UDP-glucose. UTP + D-Glucose 1-phosphate <=> Diphosphate + UDP-glucose (R00289, EC 2.7.7.9). Catalysed by UTP--glucose-1-phosphate uridylyltransferase: hasC1 (SEQ_0271), gtaB2 (SEQ_0289).
* D-Glucuronate <=> D-Fructuronate (R01482, EC 5.3.1.12). Catalysed by glucuronate isomerase: SEQ_0716.
* D-Mannonate <=> 2-Dehydro-3-deoxy-D-gluconate. D-Mannonate <=> 2-Dehydro-3-deoxy-D-gluconate + H2O (R05606, EC 4.2.1.8). Catalysed by mannonate dehydratase: SEQ_0717.
* D-Galacturonate <=> D-Tagaturonate (R01983, EC 5.3.1.12). Catalysed by glucuronate isomerase: SEQ_0716.
* 3-Dehydro-L-gulonate 6-phosphate => L-Xylulose 5-phosphate. 3-Dehydro-L-gulonate 6-phosphate + H+ <=> L-Xylulose 5-phosphate + CO2 (R07125, EC 4.1.1.85). Catalysed by 3-dehydro-L-gulonate-6-phosphate decarboxylase: SEQ_0244.
* D-Ribulose 5-phosphate <=> D-Xylulose 5-phosphate (R01529, EC 5.1.3.1). Catalysed by ribulose-phosphate 3-epimerase: SEQ_0334.
* L-Ribulose 5-phosphate <=> L-Xylulose 5-phosphate (R03244, EC 5.1.3.22). Catalysed by L-ribulose-5-phosphate 3-epimerase: SEQ_0245.
* L-Ribulose 5-phosphate <=> D-Xylulose 5-phosphate (R05850, EC 5.1.3.4). Catalysed by L-ribulose-5-phosphate 4-epimerase: SEQ_0246, SEQ_0428, SEQ_1496.
